A KEGG organism pathway
Organism: Pseudomonas brassicacearum DF41 (Prokaryotes > Bacteria > other Gammaproteobacteria > Pseudomonas)
Derived from the reference map by orthology, which does not show that the pathway is active here.

## Reaction sequence 1 (genes listed for only part of it)
1. Pyruvate => (R)-2-Methylmalate. Reaction R07399. No gene is listed for this step.
2. (R)-2-Methylmalate <=> 2-Methylmaleate. (R)-2-Methylmalate <=> 2-Methylmaleate + H2O (R03896, EC 4.2.1.35). Catalysed by 3-isopropylmalate/(R)-2-methylmalate dehydratase large subunit: CD58_10100; 3-isopropylmalate/(R)-2-methylmalate dehydratase small subunit: CD58_10105.
3. 2-Methylmaleate <=> D-erythro-3-Methylmalate. 2-Methylmaleate + H2O <=> D-erythro-3-Methylmalate (R03898, EC 4.2.1.35). Catalysed by 3-isopropylmalate/(R)-2-methylmalate dehydratase large subunit: CD58_10100; 3-isopropylmalate/(R)-2-methylmalate dehydratase small subunit: CD58_10105.
4. D-erythro-3-Methylmalate <=> 2-Oxobutanoate. 2-Oxobutanoate + CO2 + NADH + H+ <=> D-erythro-3-Methylmalate + NAD+ (R00994, EC 1.1.1.85). Catalysed by 3-isopropylmalate dehydrogenase: CD58_10115.

## Further reactions
* Pyruvate => (S)-2-Acetolactate. (S)-2-Acetolactate + CO2 <=> 2 Pyruvate (R00226, EC 2.2.1.6). Catalysed by acetolactate synthase I/II/III large subunit: CD58_17350, CD58_17610, CD58_25095; acetolactate synthase I/III small subunit: ilvH (CD58_25090).
* Itaconate <=> Itaconyl-CoA. ATP + Itaconate + CoA <=> ADP + Orthophosphate + Itaconyl-CoA (R02404, EC 6.2.1.5). Catalysed by succinyl-CoA synthetase alpha subunit: CD58_21825; succinyl-CoA synthetase beta subunit: sucC (CD58_21830).

The pathway described above: C5-Branched dibasic acid metabolism - Pseudomonas brassicacearum DF41
KEGG pathway pbc00660
Class: Metabolism > Carbohydrate metabolism
